Reactions with no subsystem in Komagataella phaffii GS115 (part 28 of 129)
Subsystem of modelPP_HSA (edkerk/pcSecYeastSpecies), a genome-scale metabolic model of Komagataella phaffii GS115. It holds 18092 reactions and 849 genes.

reaction | equation | compartment | EC | gene rule | PMID
PAS_chr1-4_0090_Mature: PAS_chr1-4_0090_OG_M1_M8_GNG_G4_GOG_G1 Mature | PAS_chr1-4_0090_OG_M1_M8_GNG_G4_GOG_G1 => PAS_chr1-4_0090_OG_M1_M8_GNG_G4_GOG_G1_mature | Golgi | - | - | -
PAS_chr1-4_0090_GLNG_Golgi_N_linked_glycosylation_II_sec_Mnn2pB_complex: PAS chr1-4 0090 OG M1 M8 GLNG Golgi N linked glycosylation II sec Mnn2pB complex | 0.2 GDP-D-mannose + PAS_chr1-4_0090_OG_M1_M8_GNG_G3 => 0.2 GDP + PAS_chr1-4_0090_OG_M1_M8_GNG_G4 | Golgi | - | - | -
PAS_chr1-4_0090_GLNG_Golgi_N_linked_glycosylation_II_sec_Mnn2pC_complex: PAS chr1-4 0090 OG M1 M8 GLNG Golgi N linked glycosylation II sec Mnn2pC complex | 0.2 GDP-D-mannose + PAS_chr1-4_0090_OG_M1_M8_GNG_G3 => 0.2 GDP + PAS_chr1-4_0090_OG_M1_M8_GNG_G4 | Golgi | - | - | -
PAS_chr1-4_0093_degradation_misfolding_c | PAS_chr1-4_0093_misfolding => PAS_chr1-4_0093_subunit | cytoplasm | - | - | -
r_PAS_chr1-4_0093_subunit_degradation | 1129 H2O + 1129 ATP + PAS_chr1-4_0093_subunit => 1129 H+ + 1129 Phosphate + 29 L-Glutamine + 44 L-Glutamate + 1129 ADP + 19 L-Methionine + 68 L-Serine + 25 L-Alanine + 44 L-Aspartate + 42 Glycine + 59 L-Asparagine + 28 L-Arginine + 20 L-Tryptophan + 57 L-Phenylalanine + 59 L-Lysine + 34 L-Tyrosine + 42 L-Threonine + 7 L-Cysteine + 113 L-Leucine + 21 L-Histidine + 61 L-Valine + 23 L-Proline + 75 L-Isoleucine | cytoplasm | - | - | -
PAS_chr1-4_0093_GLNG_Golgi_N_linked_glycosylation_I_sec_Och1p_complex: PAS chr1-4 0093 M8 GLNG Golgi N linked glycosylation I sec Och1p complex | 3 GDP-D-mannose + PAS_chr1-4_0093_M8 => 3 GDP + PAS_chr1-4_0093_M8_GNG_G1 | Golgi | - | - | -
PAS_chr1-4_0093_GLNG_Golgi_N_linked_glycosylation_II_sec_MPOLI_complex: PAS chr1-4 0093 M8 GLNG Golgi N linked glycosylation II sec MPOLI complex | 5.4 GDP-D-mannose + PAS_chr1-4_0093_M8_GNG_G1 => 5.4 GDP + PAS_chr1-4_0093_M8_GNG_G2 | Golgi | - | - | -
PAS_chr1-4_0093_GLNG_Golgi_N_linked_glycosylation_III_sec_MPoLII_complex: PAS chr1-4 0093 M8 GLNG Golgi N linked glycosylation III sec MPoLII complex | 18 GDP-D-mannose + PAS_chr1-4_0093_M8_GNG_G2 => 18 GDP + PAS_chr1-4_0093_M8_GNG_G3 | Golgi | - | - | -
PAS_chr1-4_0093_GLNG_Golgi_N_linked_glycosylation_II_sec_Mnn2pA_complex: PAS chr1-4 0093 M8 GLNG Golgi N linked glycosylation II sec Mnn2pA complex | 0.6 GDP-D-mannose + PAS_chr1-4_0093_M8_GNG_G3 => 0.6 GDP + PAS_chr1-4_0093_M8_GNG_G4 | Golgi | - | - | -
PAS_chr1-4_0093_Mature: PAS_chr1-4_0093_M8_GNG_G4 Mature | PAS_chr1-4_0093_M8_GNG_G4 => PAS_chr1-4_0093_M8_GNG_G4_mature | Golgi | - | - | -
PAS_chr1-4_0093_GLNG_Golgi_N_linked_glycosylation_II_sec_Mnn2pB_complex: PAS chr1-4 0093 M8 GLNG Golgi N linked glycosylation II sec Mnn2pB complex | 0.6 GDP-D-mannose + PAS_chr1-4_0093_M8_GNG_G3 => 0.6 GDP + PAS_chr1-4_0093_M8_GNG_G4 | Golgi | - | - | -
PAS_chr1-4_0093_GLNG_Golgi_N_linked_glycosylation_II_sec_Mnn2pC_complex: PAS chr1-4 0093 M8 GLNG Golgi N linked glycosylation II sec Mnn2pC complex | 0.6 GDP-D-mannose + PAS_chr1-4_0093_M8_GNG_G3 => 0.6 GDP + PAS_chr1-4_0093_M8_GNG_G4 | Golgi | - | - | -
PAS_chr1-4_0104_folding_m: PAS_chr1-4_0104 folding into m | PAS_chr1-4_0104_peptide => PAS_chr1-4_0104_folding | mitochondrion | - | - | -
PAS_chr1-4_0104_misfold_m: PAS_chr1-4_0104 Misfolding | PAS_chr1-4_0104_folding => PAS_chr1-4_0104_misfolding | mitochondrion | - | - | -
PAS_chr1-4_0104_degradation_misfolding_m: PAS_chr1-4_0104 Misfolding | PAS_chr1-4_0104_misfolding => PAS_chr1-4_0104_subunit | mitochondrion | - | - | -
PAS_chr1-4_0124_folding_m: PAS_chr1-4_0124 folding into m | PAS_chr1-4_0124_peptide => PAS_chr1-4_0124_folding | mitochondrion | - | - | -
PAS_chr1-4_0124_misfold_m: PAS_chr1-4_0124 Misfolding | PAS_chr1-4_0124_folding => PAS_chr1-4_0124_misfolding | mitochondrion | - | - | -
PAS_chr1-4_0124_degradation_misfolding_m: PAS_chr1-4_0124 Misfolding | PAS_chr1-4_0124_misfolding => PAS_chr1-4_0124_subunit | mitochondrion | - | - | -
PAS_chr1-4_0149_degradation_misfolding_c | PAS_chr1-4_0149_misfolding => PAS_chr1-4_0149_subunit | cytoplasm | - | - | -
r_PAS_chr1-4_0149_subunit_degradation | 413 H2O + 413 ATP + PAS_chr1-4_0149_subunit => 413 H+ + 413 Phosphate + 12 L-Glutamine + 20 L-Glutamate + 413 ADP + 6 L-Methionine + 37 L-Serine + 19 L-Alanine + 13 L-Aspartate + 22 Glycine + 8 L-Asparagine + 10 L-Arginine + 19 L-Phenylalanine + 24 L-Lysine + 16 L-Tyrosine + 14 L-Threonine + 7 L-Cysteine + 22 L-Leucine + 4 L-Histidine + 23 L-Valine + 13 L-Proline + 30 L-Isoleucine | cytoplasm | - | - | -
PAS_chr1-4_0149_GLOG_Golgi_O_linked_manosylation_I_sec_KTR_complex: PAS chr1-4 0149 OG M1 GLOG Golgi O linked manosylation I sec KTR complex | 8 GDP-D-mannose + PAS_chr1-4_0149_OG_M1 => 8 GDP + PAS_chr1-4_0149_OG_M1_GOG_G1 | Golgi | - | - | -
PAS_chr1-4_0149_Mature: PAS_chr1-4_0149_OG_M1_GOG_G1 Mature | PAS_chr1-4_0149_OG_M1_GOG_G1 => PAS_chr1-4_0149_OG_M1_GOG_G1_mature | Golgi | - | - | -
PAS_chr1-4_0187_misfold_ERAD_sec_Kar2p_complex: PAS chr1-4 0187 ERAD misfold sec Kar2p complex | 4 ATP + 4 H2O + PAS_chr1-4_0187 => 4 ADP + 4 Phosphate + 4 H+ + PAS_chr1-4_0187_misf | endoplasmic reticulum | - | - | -
PAS_chr1-4_0187_ERAD2B | PAS_chr1-4_0187_misf => PAS_chr1-4_0187_misf_G1 | endoplasmic reticulum | - | - | -
PAS_chr1-4_0187_ERAD3B: PAS_chr1-4_0187_ER no real function3 | PAS_chr1-4_0187_misf_G1 => PAS_chr1-4_0187_misf_G2 | endoplasmic reticulum | - | - | -
PAS_chr1-4_0187_ERAD4B: PAS_chr1-4_0187_ER no real function4 | PAS_chr1-4_0187_misf_G2 => PAS_chr1-4_0187_misf_G3 | endoplasmic reticulum | - | - | -
PAS_chr1-4_0187_ERAD5B: PAS chr1-4 0187 GPImisfoldII | PAS_chr1-4_0187_misf_G3 => PAS_chr1-4_0187_misf_G4 | endoplasmic reticulum | - | - | -
PAS_chr1-4_0187_ERADM_sec_Ubc6p_Ubc7p_Hrd1p_Hrd3p_Der1p_complex: PAS chr1-4 0187 sec Ubc6p Ubc7p Hrd1p Hrd3p Der1p complex | PAS_chr1-4_0187_misf_G4 => PAS_chr1-4_0187_misf_G5 | endoplasmic reticulum | - | - | -
PAS_chr1-4_0187_ERADM2_sec_Ubc6p_Ubc7p_Doa10p_complex | PAS_chr1-4_0187_misf_G4 => PAS_chr1-4_0187_misf_G5 | endoplasmic reticulum | - | - | -
PAS_chr1-4_0187_cycle_accumulation | PAS_chr1-4_0187_misf => PAS_chr1-4_0187_misf2 | endoplasmic reticulum | - | - | -
PAS_chr1-4_0187_cycle_accumulation_sec_acc_Kar2p_complex: PAS chr1-4 0187 cycle accumulation sec acc kar2p complex | 40 ATP + 40 H2O + PAS_chr1-4_0187_misf2 => 40 ADP + 40 Phosphate + 40 H+ + PAS_chr1-4_0187_misfolding_acc | endoplasmic reticulum | - | - | -
PAS_chr1-4_0187_ERAD7C_sec_Dsk2p_Rad23p_Uba1p_complex: PAS chr1-4 0187 ERAD sec Dsk2p Rad23p Uba1p complex | PAS_chr1-4_0187_misf_G6 => PAS_chr1-4_0187_misfolding | cytoplasm | - | - | -
PAS_chr1-4_0187_degradation_misfolding_c | PAS_chr1-4_0187_misfolding => PAS_chr1-4_0187_subunit | cytoplasm | - | - | -
r_PAS_chr1-4_0187_subunit_degradation | 195 H2O + 195 ATP + PAS_chr1-4_0187_subunit => 195 H+ + 195 Phosphate + 2 L-Glutamine + 6 L-Glutamate + 195 ADP + 4 L-Methionine + 7 L-Serine + 5 L-Alanine + 11 L-Aspartate + 11 Glycine + 8 L-Asparagine + 8 L-Arginine + 2 L-Tryptophan + 3 L-Phenylalanine + 13 L-Lysine + 7 L-Tyrosine + 9 L-Threonine + 22 L-Leucine + 3 L-Histidine + 17 L-Valine + 6 L-Proline + 7 L-Isoleucine | cytoplasm | - | - | -
PAS_chr1-4_0187_COPII_TransM_ERGL1B_sec_Sec12p_Sar1p_Sec23p_Sec24p_Bet1p_Bos1p_complex: PAS_chr1-4_0187_COPII_TransM_ERGL1B_sec_Sec12p_Sar1p_Sec23p_Sec24p_Bet1p_Bos1p_complex Pre budding complex forming for soluble proteins | H2O + GTP + PAS_chr1-4_0187 => Phosphate + H+ + GDP + PAS_chr1-4_0187_COP_coated | endoplasmic reticulum | - | - | -
PAS_chr1-4_0187_COPII_TransM_ERGL1B_sec_Sec12p_Sar1p_Shl23p_Lst1p_Bet1p_Bos1p_complex: PAS_chr1-4_0187_COPII_TransM_ERGL1B_sec_Sec12p_Sar1p_Shl23p_Lst1p_Bet1p_Bos1p_complex Pre budding complex forming for soluble proteins | H2O + GTP + PAS_chr1-4_0187 => Phosphate + H+ + GDP + PAS_chr1-4_0187_COP_coated | endoplasmic reticulum | - | - | -
PAS_chr1-4_0187_Mature: PAS_chr1-4_0187 Mature | PAS_chr1-4_0187 => PAS_chr1-4_0187_mature | Golgi | - | - | -
PAS_chr1-4_0194_degradation_misfolding_c | PAS_chr1-4_0194_misfolding => PAS_chr1-4_0194_subunit | cytoplasm | - | - | -
r_PAS_chr1-4_0194_subunit_degradation | 750 H2O + 750 ATP + PAS_chr1-4_0194_subunit => 750 H+ + 750 Phosphate + 16 L-Glutamine + 25 L-Glutamate + 750 ADP + 17 L-Methionine + 46 L-Serine + 48 L-Alanine + 18 L-Aspartate + 50 Glycine + 16 L-Asparagine + 21 L-Arginine + 10 L-Tryptophan + 44 L-Phenylalanine + 17 L-Lysine + 27 L-Tyrosine + 27 L-Threonine + 10 L-Cysteine + 60 L-Leucine + 8 L-Histidine + 35 L-Valine + 34 L-Proline + 49 L-Isoleucine | cytoplasm | - | - | -
PAS_chr1-4_0194_GLNG_Golgi_N_linked_glycosylation_I_sec_Och1p_complex: PAS chr1-4 0194 M8 GLNG Golgi N linked glycosylation I sec Och1p complex | GDP-D-mannose + PAS_chr1-4_0194_M8 => GDP + PAS_chr1-4_0194_M8_GNG_G1 | Golgi | - | - | -
PAS_chr1-4_0194_GLNG_Golgi_N_linked_glycosylation_II_sec_MPOLI_complex: PAS chr1-4 0194 M8 GLNG Golgi N linked glycosylation II sec MPOLI complex | 1.8 GDP-D-mannose + PAS_chr1-4_0194_M8_GNG_G1 => 1.8 GDP + PAS_chr1-4_0194_M8_GNG_G2 | Golgi | - | - | -
PAS_chr1-4_0194_GLNG_Golgi_N_linked_glycosylation_III_sec_MPoLII_complex: PAS chr1-4 0194 M8 GLNG Golgi N linked glycosylation III sec MPoLII complex | 6 GDP-D-mannose + PAS_chr1-4_0194_M8_GNG_G2 => 6 GDP + PAS_chr1-4_0194_M8_GNG_G3 | Golgi | - | - | -
PAS_chr1-4_0194_GLNG_Golgi_N_linked_glycosylation_II_sec_Mnn2pA_complex: PAS chr1-4 0194 M8 GLNG Golgi N linked glycosylation II sec Mnn2pA complex | 0.2 GDP-D-mannose + PAS_chr1-4_0194_M8_GNG_G3 => 0.2 GDP + PAS_chr1-4_0194_M8_GNG_G4 | Golgi | - | - | -
PAS_chr1-4_0194_Mature: PAS_chr1-4_0194_M8_GNG_G4 Mature | PAS_chr1-4_0194_M8_GNG_G4 => PAS_chr1-4_0194_M8_GNG_G4_mature | Golgi | - | - | -
PAS_chr1-4_0194_GLNG_Golgi_N_linked_glycosylation_II_sec_Mnn2pB_complex: PAS chr1-4 0194 M8 GLNG Golgi N linked glycosylation II sec Mnn2pB complex | 0.2 GDP-D-mannose + PAS_chr1-4_0194_M8_GNG_G3 => 0.2 GDP + PAS_chr1-4_0194_M8_GNG_G4 | Golgi | - | - | -
PAS_chr1-4_0194_GLNG_Golgi_N_linked_glycosylation_II_sec_Mnn2pC_complex: PAS chr1-4 0194 M8 GLNG Golgi N linked glycosylation II sec Mnn2pC complex | 0.2 GDP-D-mannose + PAS_chr1-4_0194_M8_GNG_G3 => 0.2 GDP + PAS_chr1-4_0194_M8_GNG_G4 | Golgi | - | - | -
PAS_chr1-4_0207_folding_m: PAS_chr1-4_0207 folding into m | PAS_chr1-4_0207_peptide => PAS_chr1-4_0207_folding | mitochondrion | - | - | -
PAS_chr1-4_0207_misfold_m: PAS_chr1-4_0207 Misfolding | PAS_chr1-4_0207_folding => PAS_chr1-4_0207_misfolding | mitochondrion | - | - | -
PAS_chr1-4_0207_degradation_misfolding_m: PAS_chr1-4_0207 Misfolding | PAS_chr1-4_0207_misfolding => PAS_chr1-4_0207_subunit | mitochondrion | - | - | -
PAS_chr1-4_0212_folding_n: PAS_chr1-4_0212 folding into n | PAS_chr1-4_0212_peptide => PAS_chr1-4_0212_folding | nucleus | - | - | -
PAS_chr1-4_0212_misfold_n: PAS_chr1-4_0212 Misfolding | PAS_chr1-4_0212_folding => PAS_chr1-4_0212_misfolding | nucleus | - | - | -
PAS_chr1-4_0212_degradation_misfolding_n: PAS_chr1-4_0212 Misfolding | PAS_chr1-4_0212_misfolding => PAS_chr1-4_0212_subunit | nucleus | - | - | -
PAS_chr1-4_0215_folding_m: PAS_chr1-4_0215 folding into m | PAS_chr1-4_0215_peptide => PAS_chr1-4_0215_folding | mitochondrion | - | - | -
PAS_chr1-4_0215_misfold_m: PAS_chr1-4_0215 Misfolding | PAS_chr1-4_0215_folding => PAS_chr1-4_0215_misfolding | mitochondrion | - | - | -
PAS_chr1-4_0215_degradation_misfolding_m: PAS_chr1-4_0215 Misfolding | PAS_chr1-4_0215_misfolding => PAS_chr1-4_0215_subunit | mitochondrion | - | - | -
PAS_chr1-4_0233_degradation_misfolding_c | PAS_chr1-4_0233_misfolding => PAS_chr1-4_0233_subunit | cytoplasm | - | - | -
r_PAS_chr1-4_0233_subunit_degradation | 1402 H2O + 1402 ATP + PAS_chr1-4_0233_subunit => 1402 H+ + 1402 Phosphate + 48 L-Glutamine + 56 L-Glutamate + 1402 ADP + 28 L-Methionine + 93 L-Serine + 58 L-Alanine + 62 L-Aspartate + 55 Glycine + 45 L-Asparagine + 49 L-Arginine + 12 L-Tryptophan + 49 L-Phenylalanine + 57 L-Lysine + 35 L-Tyrosine + 72 L-Threonine + 19 L-Cysteine + 123 L-Leucine + 22 L-Histidine + 81 L-Valine + 32 L-Proline + 84 L-Isoleucine | cytoplasm | - | - | -
PAS_chr1-4_0233_GLNG_Golgi_N_linked_glycosylation_I_sec_Och1p_complex: PAS chr1-4 0233 M8 GLNG Golgi N linked glycosylation I sec Och1p complex | 2 GDP-D-mannose + PAS_chr1-4_0233_M8 => 2 GDP + PAS_chr1-4_0233_M8_GNG_G1 | Golgi | - | - | -
PAS_chr1-4_0233_GLNG_Golgi_N_linked_glycosylation_II_sec_MPOLI_complex: PAS chr1-4 0233 M8 GLNG Golgi N linked glycosylation II sec MPOLI complex | 3.6 GDP-D-mannose + PAS_chr1-4_0233_M8_GNG_G1 => 3.6 GDP + PAS_chr1-4_0233_M8_GNG_G2 | Golgi | - | - | -
PAS_chr1-4_0233_GLNG_Golgi_N_linked_glycosylation_III_sec_MPoLII_complex: PAS chr1-4 0233 M8 GLNG Golgi N linked glycosylation III sec MPoLII complex | 12 GDP-D-mannose + PAS_chr1-4_0233_M8_GNG_G2 => 12 GDP + PAS_chr1-4_0233_M8_GNG_G3 | Golgi | - | - | -
PAS_chr1-4_0233_GLNG_Golgi_N_linked_glycosylation_II_sec_Mnn2pA_complex: PAS chr1-4 0233 M8 GLNG Golgi N linked glycosylation II sec Mnn2pA complex | 0.4 GDP-D-mannose + PAS_chr1-4_0233_M8_GNG_G3 => 0.4 GDP + PAS_chr1-4_0233_M8_GNG_G4 | Golgi | - | - | -
PAS_chr1-4_0233_Mature: PAS_chr1-4_0233_M8_GNG_G4 Mature | PAS_chr1-4_0233_M8_GNG_G4 => PAS_chr1-4_0233_M8_GNG_G4_mature | Golgi | - | - | -
PAS_chr1-4_0233_GLNG_Golgi_N_linked_glycosylation_II_sec_Mnn2pB_complex: PAS chr1-4 0233 M8 GLNG Golgi N linked glycosylation II sec Mnn2pB complex | 0.4 GDP-D-mannose + PAS_chr1-4_0233_M8_GNG_G3 => 0.4 GDP + PAS_chr1-4_0233_M8_GNG_G4 | Golgi | - | - | -
PAS_chr1-4_0233_GLNG_Golgi_N_linked_glycosylation_II_sec_Mnn2pC_complex: PAS chr1-4 0233 M8 GLNG Golgi N linked glycosylation II sec Mnn2pC complex | 0.4 GDP-D-mannose + PAS_chr1-4_0233_M8_GNG_G3 => 0.4 GDP + PAS_chr1-4_0233_M8_GNG_G4 | Golgi | - | - | -
PAS_chr1-4_0243_folding_m: PAS_chr1-4_0243 folding into m | PAS_chr1-4_0243_peptide => PAS_chr1-4_0243_folding | mitochondrion | - | - | -
PAS_chr1-4_0243_misfold_m: PAS_chr1-4_0243 Misfolding | PAS_chr1-4_0243_folding => PAS_chr1-4_0243_misfolding | mitochondrion | - | - | -
PAS_chr1-4_0243_degradation_misfolding_m: PAS_chr1-4_0243 Misfolding | PAS_chr1-4_0243_misfolding => PAS_chr1-4_0243_subunit | mitochondrion | - | - | -
PAS_chr1-4_0247_folding_n: PAS_chr1-4_0247 folding into n | PAS_chr1-4_0247_peptide => PAS_chr1-4_0247_folding | nucleus | - | - | -
PAS_chr1-4_0247_misfold_n: PAS_chr1-4_0247 Misfolding | PAS_chr1-4_0247_folding => PAS_chr1-4_0247_misfolding | nucleus | - | - | -
PAS_chr1-4_0247_degradation_misfolding_n: PAS_chr1-4_0247 Misfolding | PAS_chr1-4_0247_misfolding => PAS_chr1-4_0247_subunit | nucleus | - | - | -
PAS_chr1-4_0254_folding_m: PAS_chr1-4_0254 folding into m | PAS_chr1-4_0254_peptide => PAS_chr1-4_0254_folding | mitochondrion | - | - | -
PAS_chr1-4_0254_misfold_m: PAS_chr1-4_0254 Misfolding | PAS_chr1-4_0254_folding => PAS_chr1-4_0254_misfolding | mitochondrion | - | - | -
PAS_chr1-4_0254_degradation_misfolding_m: PAS_chr1-4_0254 Misfolding | PAS_chr1-4_0254_misfolding => PAS_chr1-4_0254_subunit | mitochondrion | - | - | -
PAS_chr1-4_0274_degradation_misfolding_c | PAS_chr1-4_0274_misfolding => PAS_chr1-4_0274_subunit | cytoplasm | - | - | -
r_PAS_chr1-4_0274_subunit_degradation | 167 H2O + 167 ATP + PAS_chr1-4_0274_subunit => 167 H+ + 167 Phosphate + 5 L-Glutamine + 9 L-Glutamate + 167 ADP + 4 L-Methionine + 9 L-Serine + 7 L-Alanine + 9 L-Aspartate + 8 Glycine + 9 L-Asparagine + 17 L-Arginine + 3 L-Tryptophan + 2 L-Phenylalanine + 9 L-Lysine + 6 L-Tyrosine + 8 L-Threonine + 4 L-Leucine + 2 L-Histidine + 5 L-Valine + 6 L-Proline + 8 L-Isoleucine | cytoplasm | - | - | -
PAS_chr1-4_0274_GLNG_Golgi_N_linked_glycosylation_I_sec_Och1p_complex: PAS chr1-4 0274 OG M1 M8 GLNG Golgi N linked glycosylation I sec Och1p complex | GDP-D-mannose + PAS_chr1-4_0274_OG_M1_M8 => GDP + PAS_chr1-4_0274_OG_M1_M8_GNG_G1 | Golgi | - | - | -
PAS_chr1-4_0274_GLNG_Golgi_N_linked_glycosylation_II_sec_MPOLI_complex: PAS chr1-4 0274 OG M1 M8 GLNG Golgi N linked glycosylation II sec MPOLI complex | 1.8 GDP-D-mannose + PAS_chr1-4_0274_OG_M1_M8_GNG_G1 => 1.8 GDP + PAS_chr1-4_0274_OG_M1_M8_GNG_G2 | Golgi | - | - | -
PAS_chr1-4_0274_GLNG_Golgi_N_linked_glycosylation_III_sec_MPoLII_complex: PAS chr1-4 0274 OG M1 M8 GLNG Golgi N linked glycosylation III sec MPoLII complex | 6 GDP-D-mannose + PAS_chr1-4_0274_OG_M1_M8_GNG_G2 => 6 GDP + PAS_chr1-4_0274_OG_M1_M8_GNG_G3 | Golgi | - | - | -
PAS_chr1-4_0274_GLNG_Golgi_N_linked_glycosylation_II_sec_Mnn2pA_complex: PAS chr1-4 0274 OG M1 M8 GLNG Golgi N linked glycosylation II sec Mnn2pA complex | 0.2 GDP-D-mannose + PAS_chr1-4_0274_OG_M1_M8_GNG_G3 => 0.2 GDP + PAS_chr1-4_0274_OG_M1_M8_GNG_G4 | Golgi | - | - | -
PAS_chr1-4_0274_GLOG_Golgi_O_linked_manosylation_I_sec_KTR_complex: PAS chr1-4 0274 OG M1 M8 GNG G4 GLOG Golgi O linked manosylation I sec KTR complex | 2 GDP-D-mannose + PAS_chr1-4_0274_OG_M1_M8_GNG_G4 => 2 GDP + PAS_chr1-4_0274_OG_M1_M8_GNG_G4_GOG_G1 | Golgi | - | - | -
PAS_chr1-4_0274_Mature: PAS_chr1-4_0274_OG_M1_M8_GNG_G4_GOG_G1 Mature | PAS_chr1-4_0274_OG_M1_M8_GNG_G4_GOG_G1 => PAS_chr1-4_0274_OG_M1_M8_GNG_G4_GOG_G1_mature | Golgi | - | - | -
PAS_chr1-4_0274_GLNG_Golgi_N_linked_glycosylation_II_sec_Mnn2pB_complex: PAS chr1-4 0274 OG M1 M8 GLNG Golgi N linked glycosylation II sec Mnn2pB complex | 0.2 GDP-D-mannose + PAS_chr1-4_0274_OG_M1_M8_GNG_G3 => 0.2 GDP + PAS_chr1-4_0274_OG_M1_M8_GNG_G4 | Golgi | - | - | -
PAS_chr1-4_0274_GLNG_Golgi_N_linked_glycosylation_II_sec_Mnn2pC_complex: PAS chr1-4 0274 OG M1 M8 GLNG Golgi N linked glycosylation II sec Mnn2pC complex | 0.2 GDP-D-mannose + PAS_chr1-4_0274_OG_M1_M8_GNG_G3 => 0.2 GDP + PAS_chr1-4_0274_OG_M1_M8_GNG_G4 | Golgi | - | - | -
PAS_chr1-4_0287_folding_n: PAS_chr1-4_0287 folding into n | PAS_chr1-4_0287_peptide => PAS_chr1-4_0287_folding | nucleus | - | - | -
PAS_chr1-4_0287_misfold_n: PAS_chr1-4_0287 Misfolding | PAS_chr1-4_0287_folding => PAS_chr1-4_0287_misfolding | nucleus | - | - | -
PAS_chr1-4_0287_degradation_misfolding_n: PAS_chr1-4_0287 Misfolding | PAS_chr1-4_0287_misfolding => PAS_chr1-4_0287_subunit | nucleus | - | - | -
PAS_chr1-4_0299_folding_m: PAS_chr1-4_0299 folding into m | PAS_chr1-4_0299_peptide => PAS_chr1-4_0299_folding | mitochondrion | - | - | -
PAS_chr1-4_0299_misfold_m: PAS_chr1-4_0299 Misfolding | PAS_chr1-4_0299_folding => PAS_chr1-4_0299_misfolding | mitochondrion | - | - | -
PAS_chr1-4_0299_degradation_misfolding_m: PAS_chr1-4_0299 Misfolding | PAS_chr1-4_0299_misfolding => PAS_chr1-4_0299_subunit | mitochondrion | - | - | -
PAS_chr1-4_0304_folding_p: PAS_chr1-4_0304 folding into p | PAS_chr1-4_0304_peptide => PAS_chr1-4_0304_folding | peroxisome | - | - | -
PAS_chr1-4_0304_misfold_p: PAS_chr1-4_0304 Misfolding | PAS_chr1-4_0304_folding => PAS_chr1-4_0304_misfolding | peroxisome | - | - | -
PAS_chr1-4_0304_degradation_misfolding_p: PAS_chr1-4_0304 Misfolding | PAS_chr1-4_0304_misfolding => PAS_chr1-4_0304_subunit | peroxisome | - | - | -
PAS_chr1-4_0313_folding_m: PAS_chr1-4_0313 folding into m | PAS_chr1-4_0313_peptide => PAS_chr1-4_0313_folding | mitochondrion | - | - | -
PAS_chr1-4_0313_misfold_m: PAS_chr1-4_0313 Misfolding | PAS_chr1-4_0313_folding => PAS_chr1-4_0313_misfolding | mitochondrion | - | - | -
PAS_chr1-4_0313_degradation_misfolding_m: PAS_chr1-4_0313 Misfolding | PAS_chr1-4_0313_misfolding => PAS_chr1-4_0313_subunit | mitochondrion | - | - | -
PAS_chr1-4_0324_folding_n: PAS_chr1-4_0324 folding into n | PAS_chr1-4_0324_peptide => PAS_chr1-4_0324_folding | nucleus | - | - | -
PAS_chr1-4_0324_misfold_n: PAS_chr1-4_0324 Misfolding | PAS_chr1-4_0324_folding => PAS_chr1-4_0324_misfolding | nucleus | - | - | -
PAS_chr1-4_0324_degradation_misfolding_n: PAS_chr1-4_0324 Misfolding | PAS_chr1-4_0324_misfolding => PAS_chr1-4_0324_subunit | nucleus | - | - | -
PAS_chr1-4_0325_misfold_ERAD_sec_Kar2p_complex: PAS chr1-4 0325 ERAD misfold sec Kar2p complex | 23 ATP + 23 H2O + PAS_chr1-4_0325 => 23 ADP + 23 Phosphate + 23 H+ + PAS_chr1-4_0325_misf | endoplasmic reticulum | - | - | -
PAS_chr1-4_0325_ERAD2B | PAS_chr1-4_0325_misf => PAS_chr1-4_0325_misf_G1 | endoplasmic reticulum | - | - | -
PAS_chr1-4_0325_ERAD3B: PAS_chr1-4_0325_ER no real function3 | PAS_chr1-4_0325_misf_G1 => PAS_chr1-4_0325_misf_G2 | endoplasmic reticulum | - | - | -
PAS_chr1-4_0325_ERAD4B: PAS_chr1-4_0325_ER no real function4 | PAS_chr1-4_0325_misf_G2 => PAS_chr1-4_0325_misf_G3 | endoplasmic reticulum | - | - | -
PAS_chr1-4_0325_ERAD5B: PAS chr1-4 0325 GPImisfoldII | PAS_chr1-4_0325_misf_G3 => PAS_chr1-4_0325_misf_G4 | endoplasmic reticulum | - | - | -
PAS_chr1-4_0325_ERADL_sec_Ubc6p_Ubc7p_Yos9p_Hrd1p_Hrd3p_Der1p_Usa1p_complex: PAS_chr1-4_0325_Survaliancecplx formation of misfoled protein_Yos9p_Hrd3p_Hrd1p_Usa1p_Der1p | PAS_chr1-4_0325_misf_G4 => PAS_chr1-4_0325_misf_G5 | endoplasmic reticulum | - | - | -
PAS_chr1-4_0325_cycle_accumulation | PAS_chr1-4_0325_misf => PAS_chr1-4_0325_misf2 | endoplasmic reticulum | - | - | -
PAS_chr1-4_0325_cycle_accumulation_sec_acc_Kar2p_complex: PAS chr1-4 0325 cycle accumulation sec acc kar2p complex | 230 ATP + 230 H2O + PAS_chr1-4_0325_misf2 => 230 ADP + 230 Phosphate + 230 H+ + PAS_chr1-4_0325_misfolding_acc | endoplasmic reticulum | - | - | -
PAS_chr1-4_0325_ERAD7C_sec_Dsk2p_Rad23p_Uba1p_complex: PAS chr1-4 0325 ERAD sec Dsk2p Rad23p Uba1p complex | PAS_chr1-4_0325_misf_G6 => PAS_chr1-4_0325_misfolding | cytoplasm | - | - | -
PAS_chr1-4_0325_degradation_misfolding_c | PAS_chr1-4_0325_misfolding => PAS_chr1-4_0325_subunit | cytoplasm | - | - | -
r_PAS_chr1-4_0325_subunit_degradation | 1173 H2O + 1173 ATP + PAS_chr1-4_0325_subunit => 1173 H+ + 1173 Phosphate + 29 L-Glutamine + 49 L-Glutamate + 1173 ADP + 33 L-Methionine + 82 L-Serine + 65 L-Alanine + 54 L-Aspartate + 60 Glycine + 43 L-Asparagine + 34 L-Arginine + 5 L-Tryptophan + 37 L-Phenylalanine + 52 L-Lysine + 22 L-Tyrosine + 53 L-Threonine + 10 L-Cysteine + 87 L-Leucine + 13 L-Histidine + 70 L-Valine + 35 L-Proline + 71 L-Isoleucine | cytoplasm | - | - | -
PAS_chr1-4_0325_COPII_TransM_ERGL1B_sec_Sec12p_Sar1p_Sec23p_Sec24p_Bet1p_Bos1p_complex: PAS_chr1-4_0325_COPII_TransM_ERGL1B_sec_Sec12p_Sar1p_Sec23p_Sec24p_Bet1p_Bos1p_complex Pre budding complex forming for soluble proteins | H2O + GTP + PAS_chr1-4_0325 => Phosphate + H+ + GDP + PAS_chr1-4_0325_COP_coated | endoplasmic reticulum | - | - | -
PAS_chr1-4_0325_COPII_TransM_ERGL1B_sec_Sec12p_Sar1p_Shl23p_Lst1p_Bet1p_Bos1p_complex: PAS_chr1-4_0325_COPII_TransM_ERGL1B_sec_Sec12p_Sar1p_Shl23p_Lst1p_Bet1p_Bos1p_complex Pre budding complex forming for soluble proteins | H2O + GTP + PAS_chr1-4_0325 => Phosphate + H+ + GDP + PAS_chr1-4_0325_COP_coated | endoplasmic reticulum | - | - | -
PAS_chr1-4_0325_Mature: PAS_chr1-4_0325 Mature | PAS_chr1-4_0325 => PAS_chr1-4_0325_mature | Golgi | - | - | -
PAS_chr1-4_0359_folding_n: PAS_chr1-4_0359 folding into n | PAS_chr1-4_0359_peptide => PAS_chr1-4_0359_folding | nucleus | - | - | -
PAS_chr1-4_0359_misfold_n: PAS_chr1-4_0359 Misfolding | PAS_chr1-4_0359_folding => PAS_chr1-4_0359_misfolding | nucleus | - | - | -
PAS_chr1-4_0359_degradation_misfolding_n: PAS_chr1-4_0359 Misfolding | PAS_chr1-4_0359_misfolding => PAS_chr1-4_0359_subunit | nucleus | - | - | -
PAS_chr1-4_0367_misfold_ERAD_sec_Kar2p_complex: PAS chr1-4 0367 ERAD misfold sec Kar2p complex | 10 ATP + 10 H2O + PAS_chr1-4_0367 => 10 ADP + 10 Phosphate + 10 H+ + PAS_chr1-4_0367_misf | endoplasmic reticulum | - | - | -
PAS_chr1-4_0367_ERAD2B | PAS_chr1-4_0367_misf => PAS_chr1-4_0367_misf_G1 | endoplasmic reticulum | - | - | -
PAS_chr1-4_0367_ERAD3B: PAS_chr1-4_0367_ER no real function3 | PAS_chr1-4_0367_misf_G1 => PAS_chr1-4_0367_misf_G2 | endoplasmic reticulum | - | - | -
PAS_chr1-4_0367_ERAD4B: PAS_chr1-4_0367_ER no real function4 | PAS_chr1-4_0367_misf_G2 => PAS_chr1-4_0367_misf_G3 | endoplasmic reticulum | - | - | -
PAS_chr1-4_0367_ERAD5B: PAS chr1-4 0367 GPImisfoldII | PAS_chr1-4_0367_misf_G3 => PAS_chr1-4_0367_misf_G4 | endoplasmic reticulum | - | - | -
PAS_chr1-4_0367_ERADM_sec_Ubc6p_Ubc7p_Hrd1p_Hrd3p_Der1p_complex: PAS chr1-4 0367 sec Ubc6p Ubc7p Hrd1p Hrd3p Der1p complex | PAS_chr1-4_0367_misf_G4 => PAS_chr1-4_0367_misf_G5 | endoplasmic reticulum | - | - | -
PAS_chr1-4_0367_ERADM2_sec_Ubc6p_Ubc7p_Doa10p_complex | PAS_chr1-4_0367_misf_G4 => PAS_chr1-4_0367_misf_G5 | endoplasmic reticulum | - | - | -
PAS_chr1-4_0367_cycle_accumulation | PAS_chr1-4_0367_misf => PAS_chr1-4_0367_misf2 | endoplasmic reticulum | - | - | -
PAS_chr1-4_0367_cycle_accumulation_sec_acc_Kar2p_complex: PAS chr1-4 0367 cycle accumulation sec acc kar2p complex | 100 ATP + 100 H2O + PAS_chr1-4_0367_misf2 => 100 ADP + 100 Phosphate + 100 H+ + PAS_chr1-4_0367_misfolding_acc | endoplasmic reticulum | - | - | -
PAS_chr1-4_0367_ERAD7C_sec_Dsk2p_Rad23p_Uba1p_complex: PAS chr1-4 0367 ERAD sec Dsk2p Rad23p Uba1p complex | PAS_chr1-4_0367_misf_G6 => PAS_chr1-4_0367_misfolding | cytoplasm | - | - | -
PAS_chr1-4_0367_degradation_misfolding_c | PAS_chr1-4_0367_misfolding => PAS_chr1-4_0367_subunit | cytoplasm | - | - | -
r_PAS_chr1-4_0367_subunit_degradation | 499 H2O + 499 ATP + PAS_chr1-4_0367_subunit => 499 H+ + 499 Phosphate + 10 L-Glutamine + 15 L-Glutamate + 499 ADP + 11 L-Methionine + 21 L-Serine + 21 L-Alanine + 20 L-Aspartate + 22 Glycine + 15 L-Asparagine + 15 L-Arginine + 11 L-Tryptophan + 25 L-Phenylalanine + 22 L-Lysine + 23 L-Tyrosine + 22 L-Threonine + 5 L-Cysteine + 44 L-Leucine + 19 L-Histidine + 22 L-Valine + 17 L-Proline + 25 L-Isoleucine | cytoplasm | - | - | -
PAS_chr1-4_0367_COPII_TransM_ERGL1B_sec_Sec12p_Sar1p_Sec23p_Sec24p_Bet1p_Bos1p_complex: PAS_chr1-4_0367_COPII_TransM_ERGL1B_sec_Sec12p_Sar1p_Sec23p_Sec24p_Bet1p_Bos1p_complex Pre budding complex forming for soluble proteins | H2O + GTP + PAS_chr1-4_0367 => Phosphate + H+ + GDP + PAS_chr1-4_0367_COP_coated | endoplasmic reticulum | - | - | -
PAS_chr1-4_0367_COPII_TransM_ERGL1B_sec_Sec12p_Sar1p_Shl23p_Lst1p_Bet1p_Bos1p_complex: PAS_chr1-4_0367_COPII_TransM_ERGL1B_sec_Sec12p_Sar1p_Shl23p_Lst1p_Bet1p_Bos1p_complex Pre budding complex forming for soluble proteins | H2O + GTP + PAS_chr1-4_0367 => Phosphate + H+ + GDP + PAS_chr1-4_0367_COP_coated | endoplasmic reticulum | - | - | -
PAS_chr1-4_0367_Mature: PAS_chr1-4_0367 Mature | PAS_chr1-4_0367 => PAS_chr1-4_0367_mature | Golgi | - | - | -
PAS_chr1-4_0371_folding_m: PAS_chr1-4_0371 folding into m | PAS_chr1-4_0371_peptide => PAS_chr1-4_0371_folding | mitochondrion | - | - | -
PAS_chr1-4_0371_misfold_m: PAS_chr1-4_0371 Misfolding | PAS_chr1-4_0371_folding => PAS_chr1-4_0371_misfolding | mitochondrion | - | - | -
PAS_chr1-4_0371_degradation_misfolding_m: PAS_chr1-4_0371 Misfolding | PAS_chr1-4_0371_misfolding => PAS_chr1-4_0371_subunit | mitochondrion | - | - | -
PAS_chr1-4_0381_degradation_misfolding_c | PAS_chr1-4_0381_misfolding => PAS_chr1-4_0381_subunit | cytoplasm | - | - | -
r_PAS_chr1-4_0381_subunit_degradation | 1280 H2O + 1280 ATP + PAS_chr1-4_0381_subunit => 1280 H+ + 1280 Phosphate + 32 L-Glutamine + 36 L-Glutamate + 1280 ADP + 28 L-Methionine + 67 L-Serine + 51 L-Alanine + 43 L-Aspartate + 59 Glycine + 60 L-Asparagine + 30 L-Arginine + 18 L-Tryptophan + 63 L-Phenylalanine + 41 L-Lysine + 35 L-Tyrosine + 62 L-Threonine + 15 L-Cysteine + 128 L-Leucine + 24 L-Histidine + 58 L-Valine + 37 L-Proline + 99 L-Isoleucine | cytoplasm | - | - | -
PAS_chr1-4_0381_GLNG_Golgi_N_linked_glycosylation_I_sec_Och1p_complex: PAS chr1-4 0381 OG M1 M8 GLNG Golgi N linked glycosylation I sec Och1p complex | 2 GDP-D-mannose + PAS_chr1-4_0381_OG_M1_M8 => 2 GDP + PAS_chr1-4_0381_OG_M1_M8_GNG_G1 | Golgi | - | - | -
PAS_chr1-4_0381_GLNG_Golgi_N_linked_glycosylation_II_sec_MPOLI_complex: PAS chr1-4 0381 OG M1 M8 GLNG Golgi N linked glycosylation II sec MPOLI complex | 3.6 GDP-D-mannose + PAS_chr1-4_0381_OG_M1_M8_GNG_G1 => 3.6 GDP + PAS_chr1-4_0381_OG_M1_M8_GNG_G2 | Golgi | - | - | -
PAS_chr1-4_0381_GLNG_Golgi_N_linked_glycosylation_III_sec_MPoLII_complex: PAS chr1-4 0381 OG M1 M8 GLNG Golgi N linked glycosylation III sec MPoLII complex | 12 GDP-D-mannose + PAS_chr1-4_0381_OG_M1_M8_GNG_G2 => 12 GDP + PAS_chr1-4_0381_OG_M1_M8_GNG_G3 | Golgi | - | - | -
PAS_chr1-4_0381_GLNG_Golgi_N_linked_glycosylation_II_sec_Mnn2pA_complex: PAS chr1-4 0381 OG M1 M8 GLNG Golgi N linked glycosylation II sec Mnn2pA complex | 0.4 GDP-D-mannose + PAS_chr1-4_0381_OG_M1_M8_GNG_G3 => 0.4 GDP + PAS_chr1-4_0381_OG_M1_M8_GNG_G4 | Golgi | - | - | -
PAS_chr1-4_0381_GLOG_Golgi_O_linked_manosylation_I_sec_KTR_complex: PAS chr1-4 0381 OG M1 M8 GNG G4 GLOG Golgi O linked manosylation I sec KTR complex | 2 GDP-D-mannose + PAS_chr1-4_0381_OG_M1_M8_GNG_G4 => 2 GDP + PAS_chr1-4_0381_OG_M1_M8_GNG_G4_GOG_G1 | Golgi | - | - | -
PAS_chr1-4_0381_Mature: PAS_chr1-4_0381_OG_M1_M8_GNG_G4_GOG_G1 Mature | PAS_chr1-4_0381_OG_M1_M8_GNG_G4_GOG_G1 => PAS_chr1-4_0381_OG_M1_M8_GNG_G4_GOG_G1_mature | Golgi | - | - | -
PAS_chr1-4_0381_GLNG_Golgi_N_linked_glycosylation_II_sec_Mnn2pB_complex: PAS chr1-4 0381 OG M1 M8 GLNG Golgi N linked glycosylation II sec Mnn2pB complex | 0.4 GDP-D-mannose + PAS_chr1-4_0381_OG_M1_M8_GNG_G3 => 0.4 GDP + PAS_chr1-4_0381_OG_M1_M8_GNG_G4 | Golgi | - | - | -
PAS_chr1-4_0381_GLNG_Golgi_N_linked_glycosylation_II_sec_Mnn2pC_complex: PAS chr1-4 0381 OG M1 M8 GLNG Golgi N linked glycosylation II sec Mnn2pC complex | 0.4 GDP-D-mannose + PAS_chr1-4_0381_OG_M1_M8_GNG_G3 => 0.4 GDP + PAS_chr1-4_0381_OG_M1_M8_GNG_G4 | Golgi | - | - | -
PAS_chr1-4_0394_degradation_misfolding_c | PAS_chr1-4_0394_misfolding => PAS_chr1-4_0394_subunit | cytoplasm | - | - | -
r_PAS_chr1-4_0394_subunit_degradation | 614 H2O + 614 ATP + PAS_chr1-4_0394_subunit => 614 H+ + 614 Phosphate + 11 L-Glutamine + 12 L-Glutamate + 614 ADP + 18 L-Methionine + 29 L-Serine + 50 L-Alanine + 21 L-Aspartate + 55 Glycine + 19 L-Asparagine + 11 L-Arginine + 16 L-Tryptophan + 33 L-Phenylalanine + 14 L-Lysine + 13 L-Tyrosine + 26 L-Threonine + 13 L-Cysteine + 48 L-Leucine + 6 L-Histidine + 41 L-Valine + 20 L-Proline + 18 L-Isoleucine | cytoplasm | - | - | -
PAS_chr1-4_0394_GLNG_Golgi_N_linked_glycosylation_I_sec_Och1p_complex: PAS chr1-4 0394 OG M1 M8 GLNG Golgi N linked glycosylation I sec Och1p complex | GDP-D-mannose + PAS_chr1-4_0394_OG_M1_M8 => GDP + PAS_chr1-4_0394_OG_M1_M8_GNG_G1 | Golgi | - | - | -
PAS_chr1-4_0394_GLNG_Golgi_N_linked_glycosylation_II_sec_MPOLI_complex: PAS chr1-4 0394 OG M1 M8 GLNG Golgi N linked glycosylation II sec MPOLI complex | 1.8 GDP-D-mannose + PAS_chr1-4_0394_OG_M1_M8_GNG_G1 => 1.8 GDP + PAS_chr1-4_0394_OG_M1_M8_GNG_G2 | Golgi | - | - | -
PAS_chr1-4_0394_GLNG_Golgi_N_linked_glycosylation_III_sec_MPoLII_complex: PAS chr1-4 0394 OG M1 M8 GLNG Golgi N linked glycosylation III sec MPoLII complex | 6 GDP-D-mannose + PAS_chr1-4_0394_OG_M1_M8_GNG_G2 => 6 GDP + PAS_chr1-4_0394_OG_M1_M8_GNG_G3 | Golgi | - | - | -
PAS_chr1-4_0394_GLNG_Golgi_N_linked_glycosylation_II_sec_Mnn2pA_complex: PAS chr1-4 0394 OG M1 M8 GLNG Golgi N linked glycosylation II sec Mnn2pA complex | 0.2 GDP-D-mannose + PAS_chr1-4_0394_OG_M1_M8_GNG_G3 => 0.2 GDP + PAS_chr1-4_0394_OG_M1_M8_GNG_G4 | Golgi | - | - | -
PAS_chr1-4_0394_GLOG_Golgi_O_linked_manosylation_I_sec_KTR_complex: PAS chr1-4 0394 OG M1 M8 GNG G4 GLOG Golgi O linked manosylation I sec KTR complex | 4 GDP-D-mannose + PAS_chr1-4_0394_OG_M1_M8_GNG_G4 => 4 GDP + PAS_chr1-4_0394_OG_M1_M8_GNG_G4_GOG_G1 | Golgi | - | - | -
PAS_chr1-4_0394_Mature: PAS_chr1-4_0394_OG_M1_M8_GNG_G4_GOG_G1 Mature | PAS_chr1-4_0394_OG_M1_M8_GNG_G4_GOG_G1 => PAS_chr1-4_0394_OG_M1_M8_GNG_G4_GOG_G1_mature | Golgi | - | - | -
PAS_chr1-4_0394_GLNG_Golgi_N_linked_glycosylation_II_sec_Mnn2pB_complex: PAS chr1-4 0394 OG M1 M8 GLNG Golgi N linked glycosylation II sec Mnn2pB complex | 0.2 GDP-D-mannose + PAS_chr1-4_0394_OG_M1_M8_GNG_G3 => 0.2 GDP + PAS_chr1-4_0394_OG_M1_M8_GNG_G4 | Golgi | - | - | -
PAS_chr1-4_0394_GLNG_Golgi_N_linked_glycosylation_II_sec_Mnn2pC_complex: PAS chr1-4 0394 OG M1 M8 GLNG Golgi N linked glycosylation II sec Mnn2pC complex | 0.2 GDP-D-mannose + PAS_chr1-4_0394_OG_M1_M8_GNG_G3 => 0.2 GDP + PAS_chr1-4_0394_OG_M1_M8_GNG_G4 | Golgi | - | - | -
PAS_chr1-4_0417_degradation_misfolding_c | PAS_chr1-4_0417_misfolding => PAS_chr1-4_0417_subunit | cytoplasm | - | - | -
r_PAS_chr1-4_0417_subunit_degradation | 713 H2O + 713 ATP + PAS_chr1-4_0417_subunit => 713 H+ + 713 Phosphate + 14 L-Glutamine + 33 L-Glutamate + 713 ADP + 11 L-Methionine + 39 L-Serine + 32 L-Alanine + 36 L-Aspartate + 30 Glycine + 22 L-Asparagine + 23 L-Arginine + 10 L-Tryptophan + 33 L-Phenylalanine + 48 L-Lysine + 22 L-Tyrosine + 26 L-Threonine + 3 L-Cysteine + 49 L-Leucine + 9 L-Histidine + 40 L-Valine + 25 L-Proline + 45 L-Isoleucine | cytoplasm | - | - | -
PAS_chr1-4_0417_GLNG_Golgi_N_linked_glycosylation_I_sec_Och1p_complex: PAS chr1-4 0417 M8 GLNG Golgi N linked glycosylation I sec Och1p complex | GDP-D-mannose + PAS_chr1-4_0417_M8 => GDP + PAS_chr1-4_0417_M8_GNG_G1 | Golgi | - | - | -
PAS_chr1-4_0417_GLNG_Golgi_N_linked_glycosylation_II_sec_MPOLI_complex: PAS chr1-4 0417 M8 GLNG Golgi N linked glycosylation II sec MPOLI complex | 1.8 GDP-D-mannose + PAS_chr1-4_0417_M8_GNG_G1 => 1.8 GDP + PAS_chr1-4_0417_M8_GNG_G2 | Golgi | - | - | -
PAS_chr1-4_0417_GLNG_Golgi_N_linked_glycosylation_III_sec_MPoLII_complex: PAS chr1-4 0417 M8 GLNG Golgi N linked glycosylation III sec MPoLII complex | 6 GDP-D-mannose + PAS_chr1-4_0417_M8_GNG_G2 => 6 GDP + PAS_chr1-4_0417_M8_GNG_G3 | Golgi | - | - | -
PAS_chr1-4_0417_GLNG_Golgi_N_linked_glycosylation_II_sec_Mnn2pA_complex: PAS chr1-4 0417 M8 GLNG Golgi N linked glycosylation II sec Mnn2pA complex | 0.2 GDP-D-mannose + PAS_chr1-4_0417_M8_GNG_G3 => 0.2 GDP + PAS_chr1-4_0417_M8_GNG_G4 | Golgi | - | - | -
PAS_chr1-4_0417_Mature: PAS_chr1-4_0417_M8_GNG_G4 Mature | PAS_chr1-4_0417_M8_GNG_G4 => PAS_chr1-4_0417_M8_GNG_G4_mature | Golgi | - | - | -
PAS_chr1-4_0417_GLNG_Golgi_N_linked_glycosylation_II_sec_Mnn2pB_complex: PAS chr1-4 0417 M8 GLNG Golgi N linked glycosylation II sec Mnn2pB complex | 0.2 GDP-D-mannose + PAS_chr1-4_0417_M8_GNG_G3 => 0.2 GDP + PAS_chr1-4_0417_M8_GNG_G4 | Golgi | - | - | -
PAS_chr1-4_0417_GLNG_Golgi_N_linked_glycosylation_II_sec_Mnn2pC_complex: PAS chr1-4 0417 M8 GLNG Golgi N linked glycosylation II sec Mnn2pC complex | 0.2 GDP-D-mannose + PAS_chr1-4_0417_M8_GNG_G3 => 0.2 GDP + PAS_chr1-4_0417_M8_GNG_G4 | Golgi | - | - | -
PAS_chr1-4_0420_folding_m: PAS_chr1-4_0420 folding into m | PAS_chr1-4_0420_peptide => PAS_chr1-4_0420_folding | mitochondrion | - | - | -
PAS_chr1-4_0420_misfold_m: PAS_chr1-4_0420 Misfolding | PAS_chr1-4_0420_folding => PAS_chr1-4_0420_misfolding | mitochondrion | - | - | -
PAS_chr1-4_0420_degradation_misfolding_m: PAS_chr1-4_0420 Misfolding | PAS_chr1-4_0420_misfolding => PAS_chr1-4_0420_subunit | mitochondrion | - | - | -
PAS_chr1-4_0421_folding_n: PAS_chr1-4_0421 folding into n | PAS_chr1-4_0421_peptide => PAS_chr1-4_0421_folding | nucleus | - | - | -
PAS_chr1-4_0421_misfold_n: PAS_chr1-4_0421 Misfolding | PAS_chr1-4_0421_folding => PAS_chr1-4_0421_misfolding | nucleus | - | - | -
PAS_chr1-4_0421_degradation_misfolding_n: PAS_chr1-4_0421 Misfolding | PAS_chr1-4_0421_misfolding => PAS_chr1-4_0421_subunit | nucleus | - | - | -
PAS_chr1-4_0423_folding_m: PAS_chr1-4_0423 folding into m | PAS_chr1-4_0423_peptide => PAS_chr1-4_0423_folding | mitochondrion | - | - | -
PAS_chr1-4_0423_misfold_m: PAS_chr1-4_0423 Misfolding | PAS_chr1-4_0423_folding => PAS_chr1-4_0423_misfolding | mitochondrion | - | - | -
PAS_chr1-4_0423_degradation_misfolding_m: PAS_chr1-4_0423 Misfolding | PAS_chr1-4_0423_misfolding => PAS_chr1-4_0423_subunit | mitochondrion | - | - | -
PAS_chr1-4_0425_folding_m: PAS_chr1-4_0425 folding into m | PAS_chr1-4_0425_peptide => PAS_chr1-4_0425_folding | mitochondrion | - | - | -
PAS_chr1-4_0425_misfold_m: PAS_chr1-4_0425 Misfolding | PAS_chr1-4_0425_folding => PAS_chr1-4_0425_misfolding | mitochondrion | - | - | -
PAS_chr1-4_0425_degradation_misfolding_m: PAS_chr1-4_0425 Misfolding | PAS_chr1-4_0425_misfolding => PAS_chr1-4_0425_subunit | mitochondrion | - | - | -
PAS_chr1-4_0426_degradation_misfolding_c | PAS_chr1-4_0426_misfolding => PAS_chr1-4_0426_subunit | cytoplasm | - | - | -
r_PAS_chr1-4_0426_subunit_degradation | 378 H2O + 378 ATP + PAS_chr1-4_0426_subunit => 378 H+ + 378 Phosphate + 11 L-Glutamine + 18 L-Glutamate + 378 ADP + 3 L-Methionine + 29 L-Serine + 28 L-Alanine + 31 L-Aspartate + 23 Glycine + 13 L-Asparagine + 7 L-Arginine + 8 L-Tryptophan + 15 L-Phenylalanine + 12 L-Lysine + 12 L-Tyrosine + 12 L-Threonine + 4 L-Cysteine + 24 L-Leucine + L-Histidine + 19 L-Valine + 9 L-Proline + 13 L-Isoleucine | cytoplasm | - | - | -
PAS_chr1-4_0426_GLNG_Golgi_N_linked_glycosylation_I_sec_Och1p_complex: PAS chr1-4 0426 M8 GLNG Golgi N linked glycosylation I sec Och1p complex | GDP-D-mannose + PAS_chr1-4_0426_M8 => GDP + PAS_chr1-4_0426_M8_GNG_G1 | Golgi | - | - | -
PAS_chr1-4_0426_GLNG_Golgi_N_linked_glycosylation_II_sec_MPOLI_complex: PAS chr1-4 0426 M8 GLNG Golgi N linked glycosylation II sec MPOLI complex | 1.8 GDP-D-mannose + PAS_chr1-4_0426_M8_GNG_G1 => 1.8 GDP + PAS_chr1-4_0426_M8_GNG_G2 | Golgi | - | - | -
PAS_chr1-4_0426_GLNG_Golgi_N_linked_glycosylation_III_sec_MPoLII_complex: PAS chr1-4 0426 M8 GLNG Golgi N linked glycosylation III sec MPoLII complex | 6 GDP-D-mannose + PAS_chr1-4_0426_M8_GNG_G2 => 6 GDP + PAS_chr1-4_0426_M8_GNG_G3 | Golgi | - | - | -
PAS_chr1-4_0426_GLNG_Golgi_N_linked_glycosylation_II_sec_Mnn2pA_complex: PAS chr1-4 0426 M8 GLNG Golgi N linked glycosylation II sec Mnn2pA complex | 0.2 GDP-D-mannose + PAS_chr1-4_0426_M8_GNG_G3 => 0.2 GDP + PAS_chr1-4_0426_M8_GNG_G4 | Golgi | - | - | -
PAS_chr1-4_0426_Mature: PAS_chr1-4_0426_M8_GNG_G4 Mature | PAS_chr1-4_0426_M8_GNG_G4 => PAS_chr1-4_0426_M8_GNG_G4_mature | Golgi | - | - | -
PAS_chr1-4_0426_GLNG_Golgi_N_linked_glycosylation_II_sec_Mnn2pB_complex: PAS chr1-4 0426 M8 GLNG Golgi N linked glycosylation II sec Mnn2pB complex | 0.2 GDP-D-mannose + PAS_chr1-4_0426_M8_GNG_G3 => 0.2 GDP + PAS_chr1-4_0426_M8_GNG_G4 | Golgi | - | - | -